Transport, Outer Membrane Porin in an organism or community that the file does not name
Subsystem of SRR9206195.asm1 (Gibbons-Lab/2021_microbiome_course_data), a genome-scale metabolic model of an organism or community that the file does not name. It holds 66 reactions and 2 genes.
The model file names no subsystems; reactions are grouped by the subsystem or pathway that their identifiers have in BiGG, VMH, KEGG or MetaCyc, so a group may be only a fragment of its pathway.

1. D Glycerate 2 phosphate transport via diffusion extracellular to periplasm (2PGtex)
   D-Glycerate 2-phosphate [extracellular space] <-> D-Glycerate 2-phosphate [periplasm]

2. 3AMP transport via diffusion (extracellular to periplasm) (3AMPtex)
   3 AMP [extracellular space] <-> 3 AMP [periplasm]

3. 3CMP transport via diffusion (extracellular to periplasm) (3CMPtex)
   3 CMP [extracellular space] <-> 3 CMP [periplasm]

4. 3GMP transport via diffusion (extracellular to periplasm) (3GMPtex)
   Guanosine 3 phosphate [extracellular space] <-> Guanosine 3 phosphate [periplasm]

5. 3 Phospho D glycerate transport via diffusion extracellular to periplasm (3PGtex)
   3-Phospho-D-glycerate [extracellular space] <-> 3-Phospho-D-glycerate [periplasm]

6. 3UMP transport via diffusion (extracellular to periplasm) (3UMPtex)
   3 UMP [extracellular space] <-> 3 UMP [periplasm]

7. N-Acetyl-D-glucosamine transport via diffusion (extracellular to periplasm) (ACGAtex)
   N-Acetyl-D-glucosamine [extracellular space] <-> N-Acetyl-D-glucosamine [periplasm]

8. L-alanine transport via diffusion (extracellular to periplasm) (ALAtex)
   L-Alanine [extracellular space] <-> L-Alanine [periplasm]

9. GlcNAc-anhMurNAc transport via diffusion (extracellular to periplasm) (ANHGMtex)
   N-Acetyl-D-glucosamine(anhydrous)N-Acetylmuramic acid [extracellular space] <-> N-Acetyl-D-glucosamine(anhydrous)N-Acetylmuramic acid [periplasm]

10. L-asparagine transport via diffusion (extracellular to periplasm) (ASNtex)
   L-Asparagine [extracellular space] <-> L-Asparagine [periplasm]

11. Cadmium (Cd+2) transport via diffusion (extracellular to periplasm) (CD2tex)
   Cadmium [extracellular space] <-> Cadmium [periplasm]

12. Choline transport via diffusion (extracellular to periplasm) (CHLtex)
   Choline [extracellular space] <-> Choline [periplasm]

13. Cellobiose transport transport via diffusion extracellular to periplasm (CLBtex)
   Cellobiose [extracellular space] <-> Cellobiose [periplasm]

14. Chloramphenicol transport via diffusion (extracellular to periplasm) (CMtex)
   Chloramphenicol [extracellular space] <-> Chloramphenicol [periplasm]

15. CO2 transport via diffusion (extracellular to periplasm) (CO2tex)
   CO2 [extracellular space] <-> CO2 [periplasm]
   Genes: none (spontaneous)

16. Decanoate transport via diffusion (extracellular to periplasm) (DCAtex)
   Decanoate (n-C10:0) [extracellular space] <-> Decanoate (n-C10:0) [periplasm]

17. Deoxyguanosine transport via diffusion (extracellular to periplasm) (DGSNtex)
   Deoxyguanosine [extracellular space] <-> Deoxyguanosine [periplasm]

18. Deoxyinosine transport via diffusion (extracellular to periplasm) (DINStex)
   Deoxyinosine [extracellular space] <-> Deoxyinosine [periplasm]

19. Doxorubicin transport via diffusion (extracellular to periplasm) (DOXRBCNtex)
   Doxorubicin [extracellular space] <-> Doxorubicin [periplasm]

20. Fructose 6-phosphate transport via diffusion (extracellular to periplasm) (F6Ptex)
   D-Fructose 6-phosphate [extracellular space] <-> D-Fructose 6-phosphate [periplasm]

21. Iron (II) transport via diffusion (extracellular to periplasm) (FE2tex)
   Fe2+ [extracellular space] <-> Fe2+ [periplasm]
   Genes: k141_53_44

22. D-fructose transport via diffusion (extracellular to periplasm) (FRUtex)
   D-Fructose [extracellular space] <-> D-Fructose [periplasm]

23. Fusidic acid transport via diffusion (extracellular to periplasm) (FUSAtex)
   Fusidic acid [extracellular space] <-> Fusidic acid [periplasm]

24. Glucose 6-phosphate transport via diffusion (extracellular to periplasm) (G6Ptex)
   D-Glucose 6-phosphate [extracellular space] <-> D-Glucose 6-phosphate [periplasm]

25. Beta D-galactose transport via diffusion (extracellular to periplasm) (GALBDtex)
   Beta D-Galactose [extracellular space] <-> Beta D-Galactose [periplasm]

26. D-galactose transport via diffusion (extracellular to periplasm) (GALtex)
   D-Galactose [extracellular space] <-> D-Galactose [periplasm]

27. D-glucosamine 6-phosphate transport via diffusion (extracellular to periplasm) (GAMAN6Ptex)
   D-Glucosamine 6-phosphate [extracellular space] <-> D-Glucosamine 6-phosphate [periplasm]

28. D-glucuronat transport via diffusion (extracellular to periplasm) (GLCURtex)
   D-Glucuronate [extracellular space] <-> D-Glucuronate [periplasm]

29. L-glutamine transport via diffusion (extracellular to periplasm) (GLNtex)
   L-Glutamine [extracellular space] <-> L-Glutamine [periplasm]

30. Glycine betaine transport via diffusion (extracellular to periplasm) (GLYBtex)
   Glycine betaine [extracellular space] <-> Glycine betaine [periplasm]

31. Glycine transport via diffusion (extracellular to periplasm) (GLYtex)
   Glycine [extracellular space] <-> Glycine [periplasm]

32. Hydrogen peroxide transport via diffusion (external) (H2O2tex)
   Hydrogen peroxide [extracellular space] <-> Hydrogen peroxide [periplasm]
   Genes: none (spontaneous)

33. H2O transport via diffusion (extracellular to periplasm) (H2Otex)
   H2O [extracellular space] <-> H2O [periplasm]
   Genes: none (spontaneous)

34. Hexanoate transport via diffusion (extracellular to periplasm) (HXAtex)
   Hexanoate (n-C6:0) [extracellular space] <-> Hexanoate (n-C6:0) [periplasm]

35. L-isoleucine transport via diffusion (extracellular to periplasm) (ILEtex)
   L-Isoleucine [extracellular space] <-> L-Isoleucine [periplasm]

36. Indole transport via diffusion (extracellular to periplasm) (INDOLEtex)
   Indole [extracellular space] <-> Indole [periplasm]

37. L-alanyl-L-glutamate transport via diffusion (extracellular to periplasm) (LALALGLUtex)
   L-alanine-L-glutamate [extracellular space] <-> L-alanine-L-glutamate [periplasm]

38. L-leucine transport via diffusion (extracellular to periplasm) (LEUtex)
   L-Leucine [extracellular space] <-> L-Leucine [periplasm]

39. L-lysine transport via diffusion (extracellular to periplasm) (LYStex)
   L-Lysine [extracellular space] <-> L-Lysine [periplasm]

40. L-Lyxose transport via diffusion (extracellular to periplasm) (LYXtex)
   L-Lyxose [extracellular space] <-> L-Lyxose [periplasm]

41. Mannose 6-phosphate transport via diffusion (extracellular to periplasm) (MAN6Ptex)
   D-Mannose 6-phosphate [extracellular space] <-> D-Mannose 6-phosphate [periplasm]

42. Methanol transport via diffusion (extracellular to periplasm) (MEOHtex)
   Methanol [extracellular space] <-> Methanol [periplasm]
   Genes: none (spontaneous)

43. L-methionine transport via diffusion (extracellular to periplasm) (METtex)
   L-Methionine [extracellular space] <-> L-Methionine [periplasm]

44. Magnesium (Mg+2) transport via diffusion (extracellular to periplasm) (MG2tex)
   Magnesium [extracellular space] <-> Magnesium [periplasm]

45. Mannitol transport via diffusion (extracellular to periplasm) (MNLtex)
   D-Mannitol [extracellular space] <-> D-Mannitol [periplasm]

46. Nitrious oxide transport via diffusion (extracellular to periplasm) (N2Otex)
   Nitrous oxide [extracellular space] <-> Nitrous oxide [periplasm]

47. Ammonia transport via diffusion (extracellular to periplasm) (NH4tex)
   Ammonium [extracellular space] <-> Ammonium [periplasm]
   Genes: none (spontaneous)

48. Oxygen transport via diffusion (extracellular to periplasm) (O2tex)
   O2 [extracellular space] <-> O2 [periplasm]
   Genes: none (spontaneous)

49. Octanoate transport via diffusion (extracellular to periplasm) (OCTAtex)
   Octanoate (n-C8:0) [extracellular space] <-> Octanoate (n-C8:0) [periplasm]

50. Phenethylacetaldehyde transport via diffusion (extracellular to periplasm) (PACALDtex)
   Phenylacetaldehyde [extracellular space] <-> Phenylacetaldehyde [periplasm]

51. Phenethylamine transport via diffusion (extracellular to periplasm) (PEAMNtex)
   Phenethylamine [extracellular space] <-> Phenethylamine [periplasm]

52. Phosphoenolpyruvate transport via diffusion extracellular to periplasm (PEPtex)
   Phosphoenolpyruvate [extracellular space] <-> Phosphoenolpyruvate [periplasm]

53. Phosphonate transport via diffusion (extracellular to periplasm) (PPTtex)
   Phosphonate [extracellular space] <-> Phosphonate [periplasm]

54. L-Prolinylglycine transport via diffusion (extracellular to periplasm) (PROGLYtex)
   L-Prolinylglycine [extracellular space] <-> L-Prolinylglycine [periplasm]

55. Phospho-L-serine transport via diffusion (extracellular to periplasm) (PSERtex)
   O-Phospho-L-serine [extracellular space] <-> O-Phospho-L-serine [periplasm]

56. Putrescine transport via diffusion (extracellular to periplasm) (PTRCtex)
   Putrescine [extracellular space] <-> Putrescine [periplasm]

57. L-rhamnose transport via diffusion (extracellular to periplasm) (RMNtex)
   L-Rhamnose [extracellular space] <-> L-Rhamnose [periplasm]

58. Sulfate transport via diffusion (extracellular to periplasm) (SO4tex)
   Sulfate [extracellular space] <-> Sulfate [periplasm]
   Genes: k141_35_37

59. Spermidine transport via diffusion (extracellular to periplasm) (SPMDtex)
   Spermidine [extracellular space] <-> Spermidine [periplasm]

60. Thymidine transport via diffusion (extracellular to periplasm) (THMDtex)
   Thymidine [extracellular space] <-> Thymidine [periplasm]

61. Phospho-L-threonine transport via diffusion (extracellular to periplasm) (THRPtex)
   L-Threonine O-3-phosphate [extracellular space] <-> L-Threonine O-3-phosphate [periplasm]

62. Tetracycline transport via diffusion (extracellular to periplasm) (TTRCYCtex)
   Tetracycline [extracellular space] <-> Tetracycline [periplasm]

63. UDPglucose transport via diffusion (extracellular to periplasm) (UDPGtex)
   UDPglucose [extracellular space] <-> UDPglucose [periplasm]

64. L-valine transport via diffusion (extracellular to periplasm) (VALtex)
   L-Valine [extracellular space] <-> L-Valine [periplasm]

65. Xanthosine transport via diffusion (extracellular to periplasm) (XTSNtex)
   Xanthosine [extracellular space] <-> Xanthosine [periplasm]

66. D-xylose transport via diffusion (extracellular to periplasm) (XYLtex)
   D-Xylose [extracellular space] <-> D-Xylose [periplasm]